Cardiolipin Biosynthesis CL(a-13:0/i-15:0/i-12:0/a-17:0) (SMP0046333, PW047239)

Organism: Homo sapiens
Category: Disease

Reactions and transport
1. NADH + Dihydroxyacetone phosphate + Hydrogen Ion => NAD + Glycerol 3-phosphate; catalyst: Glycerol-3-phosphate dehydrogenase [NAD(+)], cytoplasmic (GPD1)
2. Anteisotridecanoyl-CoA + Glycerol 3-phosphate => Coenzyme A + LPA(a-13:0/0:0); catalyst: Glycerol-3-phosphate acyltransferase 1, mitochondrial (GPAM)
3. Isopentadecanoyl-CoA + LPA(a-13:0/0:0) => Coenzyme A + PA(a-13:0/i-15:0); catalyst: 1-acyl-sn-glycerol-3-phosphate acyltransferase epsilon (AGPAT5)
4. Cytidine triphosphate + PA(a-13:0/i-15:0) => CDP-DG(a-13:0/i-15:0) + Pyrophosphate; catalyst: Phosphatidate cytidylyltransferase 2 (CDS2); EC 2.7.7.41
5. CDP-DG(a-13:0/i-15:0) + Glycerol 3-phosphate => Cytidine monophosphate + PGP(a-13:0/i-15:0); catalyst: CDP-diacylglycerol--glycerol-3-phosphate 3-phosphatidyltransferase, mitochondrial (PGS1); EC 2.7.8.5
6. Water + PGP(a-13:0/i-15:0) => PG(a-13:0/i-15:0) + Phosphate; catalyst: Phosphatidylglycerophosphatase and protein-tyrosine phosphatase 1 (PTPMT1)
7. CDP-DG(i-12:0/a-17:0) + PG(a-13:0/i-15:0) => Cytidine monophosphate + CL(a-13:0/i-15:0/i-12:0/a-17:0); catalyst: Cardiolipin synthase (CRLS1)

Linked pathways
Glycolysis via Dihydroxyacetone phosphate

Proteins
Phosphatidate cytidylyltransferase 2 (CDS2, O95674); Cardiolipin synthase (CRLS1, Q9UJA2); CDP-diacylglycerol--glycerol-3-phosphate 3-phosphatidyltransferase, mitochondrial (PGS1, Q32NB8); Glycerol-3-phosphate acyltransferase 1, mitochondrial (GPAM, Q9HCL2); Glycerol-3-phosphate dehydrogenase [NAD(+)], cytoplasmic (GPD1, P21695); Phosphatidylglycerophosphatase and protein-tyrosine phosphatase 1 (PTPMT1, Q8WUK0); 1-acyl-sn-glycerol-3-phosphate acyltransferase epsilon (AGPAT5, Q9NUQ2)

Metabolites
Anteisotridecanoyl-CoA; CDP-DG(a-13:0/i-15:0); CDP-DG(i-12:0/a-17:0); CL(a-13:0/i-15:0/i-12:0/a-17:0); Coenzyme A; Cytidine monophosphate; Cytidine triphosphate; Dihydroxyacetone phosphate; Glycerol 3-phosphate; Hydrogen Ion; Isopentadecanoyl-CoA; LPA(a-13:0/0:0); NAD; NADH; PA(a-13:0/i-15:0); PG(a-13:0/i-15:0); PGP(a-13:0/i-15:0); Phosphate; Pyrophosphate; Water

Description
Cardiolipin (CL) is an important component of the inner mitochondrial membrane where it constitutes about 20% of the total lipid composition. It is essential for the optimal function of numerous enzymes that are involved in mitochondrial energy metabolism. (Wikipedia) Cardiolipin biosynthesis occurs mainly in the mitochondria, but there also exists an alternative synthesis route for CDP-diacylglycerol that takes place in the endoplasmic reticulum. This second route may supplement this pathway. All membrane-localized enzymes are coloured dark green in the image. First, dihydroxyacetone phosphate (or glycerone phosphate) from glycolysis is used by the cytosolic enzyme glycerol-3-phosphate dehydrogenase [NAD(+)] to synthesize sn-glycerol 3-phosphate. Second, the mitochondrial outer membrane enzyme glycerol-3-phosphate acyltransferase esterifies an acyl-group to the sn-1 position of sn-glycerol 3-phosphate to form 1-acyl-sn-glycerol 3-phosphate (lysophosphatidic acid or LPA). Third, the enzyme 1-acyl-sn-glycerol-3-phosphate acyltransferase converts LPA into phosphatidic acid (PA or 1,2-diacyl-sn-glycerol 3-phosphate) by esterifying an acyl-group to the sn-2 position of the glycerol backbone. PA is then transferred to the inner mitochondrial membrane to continue cardiolipin synthesis. Fourth, magnesium-dependent phosphatidate cytidylyltransferase catalyzes the conversion of PA into CDP-diacylglycerol. Fifth, CDP-diacylglycerol--glycerol-3-phosphate 3-phosphatidyltransferase synthesizes phosphatidylglycerophosphate (PGP). Sixth, phosphatidylglycerophosphatase and protein-tyrosine phosphatase dephosphorylates PGP to form phosphatidylglycerol (PG). Last, cardiolipin synthase catalyzes the synthesis of cardiolipin by transferring a phosphatidyl group from a second CDP-diacylglycerol to PG. It requires a divalent metal cation cofactor. Newly synthesized cardiolipins undergo remodeling, a process carried out by the enzyme tafazzin. A mutated tafazzin gene disrupts this post-synthetic remodeling and causes Barth syndrome (BTHS), an X-linked human disease (PMID: 16973164). BTHS patients seem to lack acyl specificity and consequently, many potential cardiolipin species can exist (PMID: 16226238).

References
PMID 16678169, PMID 21173190, PMID 22409430, PMID 18238778, PMID 16460752, PMID 24549054, PMID 7772607, PMID 14702039, PMID 17974005